BiGGr 562_5742: Cofactor and Prosthetic Group Biosynthesis
Organism: Escherichia coli (genome 562.5742)
145 reactions and 133 genes.
The model file names no subsystems; reactions are grouped by the subsystem or pathway that their identifiers have in BiGG, VMH, KEGG or MetaCyc, so a group may be only a fragment of its pathway.

reaction | equation | compartment | EC | gene rule | PMID
DB4PS: 3,4-Dihydroxy-2-butanone-4-phosphate synthase | D-ribulose 5-phosphate(2-) -> (2S)-2-hydroxy-3-oxobutyl phosphate(2-) + formate + hydron | cytosol | 4.1.99.12 | MNFGAFFD_03996 | -
APRAUR: 5-amino-6-(5-phosphoribosylamino)uracil reductase | 5-amino-6-(5-phospho-D-ribosylamino)uracil(2-) + hydron + NADPH(4-) -> 5-amino-6-(5-phosphoribitylamino)uracil(2-) + NADP(3-) | cytosol | 1.1.1.193 | MNFGAFFD_01130 | -
PMDPHT: pyrimidine phosphatase | 5-amino-6-(5-phosphoribitylamino)uracil(2-) + H2O -> 5-amino-6-(D-ribitylamino)uracil + phosphate | cytosol | 3.1.3.-, 3.1.3.104 | MNFGAFFD_01581 or MNFGAFFD_00113 | -
GTHOr: glutathione oxidoreductase | glutathione disulfide(2-) + hydron + NADPH(4-) <-> 2 glutathionate(1-) + NADP(3-) | cytosol | 1.8.1.7 | MNFGAFFD_04431 | -
FALGTHLs: formaldehyde glutathione ligase (spontaneous) | formaldehyde + glutathionate(1-) <-> S-(hydroxymethyl)glutathione(1-) | cytosol | 4.4.1.22 | none (spontaneous) | -
FALDH2: formaldehyde dehydrogenase | S-(hydroxymethyl)glutathione(1-) + NAD(1-) <-> S-formylglutathionate(1-) + hydron + NADH(2-) | cytosol | 1.1.1, 1.1.1.284 | MNFGAFFD_01081 | -
SFGTHi: S-Formylglutathione hydralase | S-formylglutathionate(1-) + H2O -> formate + glutathionate(1-) + hydron | cytosol | 3.1.2.12 | MNFGAFFD_02989 or MNFGAFFD_01080 | -
CPPPGO: coproporphyrinogen oxidase (O2 required) | coproporphyrinogen III(4-) + 2 hydron + dioxygen -> 2 CO2 + 2 H2O + protoporphyrinogen(2-) | cytosol | 1.3.3.3 | MNFGAFFD_03293 | -
PPPGO: protoporphyrinogen oxidase (aerobic) | 1.5 dioxygen + protoporphyrinogen(2-) -> 3 H2O + protoporphyrinate | cytosol | 1.3.3.4 | MNFGAFFD_00171 | -
FCLT: Ferrochelatase | iron(2+) + protoporphyrinate -> 2 hydron + ferroheme b(2-) | cytosol | 4.99.1.1 | MNFGAFFD_01193 or MNFGAFFD_03288 or MNFGAFFD_01755 | -
UPPDC1: uroporphyrinogen decarboxylase (uroporphyrinogen III) | 4 hydron + uroporphyrinogen III(8-) -> 4 CO2 + coproporphyrinogen III(4-) | cytosol | 4.1.1.37 | MNFGAFFD_00327 | -
CPPPGO2: Oxygen Independent coproporphyrinogen-III oxidase | 2 (S)-S-adenosyl-L-methionine + coproporphyrinogen III(4-) -> 2 CO2 + 2 5'-deoxyadenosine + 2 L-methionine + protoporphyrinogen(2-) | cytosol | 1.3.98.3, 1.3.99.22 | MNFGAFFD_00188 | -
5DOAN: 5'-deoxyadenosine nuclosidase | 5'-deoxyadenosine + H2O -> 5-deoxy-D-ribose + adenine | cytosol | - | MNFGAFFD_00909 | -
PPPGO3: protoporphyrinogen oxidase (anaerobic) | 3 fumarate(2-) + protoporphyrinogen(2-) -> protoporphyrinate + 3 succinate(2-) | cytosol | 1.3.3.4 | MNFGAFFD_00171 | -
TMPPP: thiamine-phosphate diphosphorylase | 4-amino-2-methyl-5-diphosphonatooxymethylpyrimidine(3-) + 4-methyl-5-(2-phosphonatooxyethyl)thiazole(2-) + hydron -> diphosphate(3-) + thiamine(1+) monophosphate(2-) | cytosol | 2.5.1.3 | MNFGAFFD_00323 | -
SERASr: (L-seryl)adenylate synthase | ATP(4-) + hydron + L-serine <-> diphosphate(3-) + L-seryl-AMP | cytosol | - | MNFGAFFD_01321 | -
ENTCS: enterochelin synthase | 3 2,3-dihydroxybenzoyl 5'-adenylate(1-) + 3 L-seryl-AMP -> 6 adenosine 5'-monophosphate(2-) + enterobactin + 9 hydron | cytosol | - | MNFGAFFD_01317 | -
PPCDC: phosphopantothenoylcysteine decarboxylase | N-[(R)-4-phosphonatopantothenoyl]-L-cysteinate(3-) + hydron -> CO2 + D-pantetheine 4'-phosphate(2-) | cytosol | 4.1.1.36 | MNFGAFFD_04585 | -
PTPATi: pantetheine-phosphate adenylyltransferase | ATP(4-) + hydron + D-pantetheine 4'-phosphate(2-) -> 3'-dephospho-CoA(2-) + diphosphate(3-) | cytosol | 2.7.7.3 | MNFGAFFD_04580 | -
DPCOAK: dephospho-CoA kinase | ATP(4-) + 3'-dephospho-CoA(2-) -> ADP(3-) + coenzyme A(4-) + hydron | cytosol | 2.7.1.24 | MNFGAFFD_00846 | -
ThDPAT: ThDP adenylyl transferase | ADP(3-) + hydron + thiamine(1+) diphosphate(3-) -> adenosine thiamine triphosphate(2-) + phosphate | cytosol | 2.7.7 | - | -
SUCBZL: o-succinylbenzoate-CoA ligase | ATP(4-) + coenzyme A(4-) + 2-succinatobenzoate -> adenosine 5'-monophosphate(2-) + diphosphate(3-) + 4-(2-carboxyphenyl)-4-oxobutanoyl-CoA(5-) | cytosol | 6.2.1.26 | MNFGAFFD_03087 | -
DHNCOAS: 1,4-dihydroxy-2-napthoyl-CoA synthase | hydron + 4-(2-carboxyphenyl)-4-oxobutanoyl-CoA(5-) -> 1,4-dihydroxy-2-naphthoyl-CoA(4-) + H2O | cytosol | - | MNFGAFFD_03089 | -
DHNCOAT: 1,4-dihydroxy-2-napthoyl-CoA thioesterase | 1,4-dihydroxy-2-naphthoyl-CoA(4-) + H2O -> coenzyme A(4-) + 1,4-dihydroxy-2-naphthoate + hydron | cytosol | - | MNFGAFFD_02430 | -
DHNAOT4: 1,4-dihydroxy-2-naphthoate octaprenyltransferase | 1,4-dihydroxy-2-naphthoate + hydron + all-trans-octaprenyl diphosphate(3-) -> 2-demethylmenaquinol-8 + CO2 + diphosphate(3-) | cytosol | 2.5.1.74 | MNFGAFFD_00256 | -
AMMQLT8: S-adenosylmethione:2-demthylmenaquinole methyltransferase (menaquinone 8) | 2-demethylmenaquinol-8 + (S)-S-adenosyl-L-methionine -> S-adenosyl-L-homocysteine zwitterion + hydron + menaquinol-8 | cytosol | 2.1.1.163 | MNFGAFFD_00134 | -
NMNAT: nicotinamide-nucleotide adenylyltransferase | ATP(4-) + hydron + NMN(-) -> NAD(1-) + diphosphate(3-) | cytosol | 2.7.7.1, 2.7.7.18 | MNFGAFFD_00718 or MNFGAFFD_01374 | -
NADK: NAD kinase | ATP(4-) + NAD(1-) -> ADP(3-) + hydron + NADP(3-) | cytosol | 2.7.1.23 | MNFGAFFD_03468 | -
DHBD: 2,3-dihydro-2,3-dihydroxybenzoate dehydrogenase | 2,3-dihydroxy-2,3-dihydrobenzoate + NAD(1-) <-> 2,3-dihydroxybenzoate + hydron + NADH(2-) | cytosol | 1.3.1.28 | MNFGAFFD_01331 | -
DHBS: 2,3-dihydroxybenzoate adenylate synthase | 2,3-dihydroxybenzoate + ATP(4-) + hydron -> 2,3-dihydroxybenzoyl 5'-adenylate(1-) + diphosphate(3-) | cytosol | 2.7.7.58 | MNFGAFFD_01329 | -
DXPS: 1-deoxy-D-xylulose 5-phosphate synthase | glyceraldehyde 3-phosphate(2-) + hydron + pyruvate -> CO2 + 1-deoxy-D-xylulose 5-phosphate(2-) | cytosol | 2.2.1.7 | MNFGAFFD_01136 | -
DXPRIi: 1-deoxy-D-xylulose reductoisomerase | 1-deoxy-D-xylulose 5-phosphate(2-) + hydron + NADPH(4-) -> 2-C-methyl-D-erythritol 4-phosphate(2-) + NADP(3-) | cytosol | 1.1.1.267 | MNFGAFFD_00921 | -
MEPCT: 2-C-methyl-D-erythritol 4-phosphate cytidylyltransferase | 2-C-methyl-D-erythritol 4-phosphate(2-) + CTP(4-) + hydron -> 4-CDP-2-C-methyl-D-erythritol(2-) + diphosphate(3-) | cytosol | 2.7.7.60 | MNFGAFFD_03576 | -
CDPMEK: 4-(cytidine 5'-diphospho)-2-C-methyl-D-erythritol kinase | 4-CDP-2-C-methyl-D-erythritol(2-) + ATP(4-) -> 4-CDP-2-C-methyl-D-erythritol 2-phosphate(4-) + ADP(3-) + hydron | cytosol | 2.7.1.148 | MNFGAFFD_01941 | -
MECDPS: 2-C-methyl-D-erythritol 2,4-cyclodiphosphate synthase | 4-CDP-2-C-methyl-D-erythritol 2-phosphate(4-) -> 2-C-methyl-D-erythritol 2,4-cyclic diphosphate(2-) + cytidine 5'-monophosphate(2-) | cytosol | 4.6.1.12 | MNFGAFFD_03575 | -
NNDPR: nicotinate-nucleotide diphosphorylase (carboxylating) | 2 hydron + 5-O-phosphonato-alpha-D-ribofuranosyl diphosphate(5-) + quinolinate(2-) -> CO2 + nicotinate D-ribonucleotide(2-) + diphosphate(3-) | cytosol | 2.4.2.19 | MNFGAFFD_00859 | -
NNDMBRT: Nicotinate-nucleotide dimethylbenzimidazole phosphoribosyltransferase | 5,6-dimethylbenzimidazole + nicotinate D-ribonucleotide(2-) -> alpha-ribazole 5'-phosphate(2-) + hydron + nicotinate | cytosol | 2.4.2.21 | MNFGAFFD_02749 | -
RZ5PP: alpha-ribazole 5-phosphate phosphatase | alpha-ribazole 5'-phosphate(2-) + H2O -> phosphate + alpha-ribazole | cytosol | 3.1.3.73 | MNFGAFFD_01373 | -
ADOCBLS: Adenosylcobalamin 5'-phosphate synthase | adenosylcobinamide guanosyl diphosphate(1-) + alpha-ribazole -> cobamamide + guanosine 5'-monophosphate(2-) + hydron | cytosol | 2.7.8.26 | MNFGAFFD_02750 | -
CBLAT: cob(I)alamin adenosyltransferase | ATP(4-) + cob(I)alamin(1-) + hydron <-> cobamamide + triphosphate(4-) | cytosol | 2.5.1.17 | MNFGAFFD_02067 | -
CBIAT: Cobinamide adenyltransferase | ATP(4-) + cobinamide + hydron <-> adenosylcobinamide + triphosphate(4-) | cytosol | 2.5.1.17 | MNFGAFFD_02067 | -
ADOCBIK: Adenosyl cobinamide kinase | adenosylcobinamide + ATP(4-) -> adenosylcobinamide phosphate(1-) + ADP(3-) + hydron | cytosol | 2.7.1.156 | MNFGAFFD_02751 | -
ACBIPGT: Adenosyl cobinamide phosphate guanyltransferase | adenosylcobinamide phosphate(1-) + GTP(4-) + hydron -> adenosylcobinamide guanosyl diphosphate(1-) + diphosphate(3-) | cytosol | 2.7.7.62 | MNFGAFFD_02751 | -
OPHBDC: Octaprenyl-hydroxybenzoate decarboxylase | 4-hydroxy-3-octaprenylbenzoate + hydron -> 2-octaprenylphenol + CO2 | cytosol | 4.1.1.98 | MNFGAFFD_03134 and MNFGAFFD_03568 | -
OPHHX3: 2-Octaprenylphenol hydroxylase (anaerobic) | 2-octaprenylphenol + 2 ATP(4-) + 3 H2O + NAD(1-) -> 3-(all-trans-octaprenyl)benzene-1,2-diol + 2 ADP(3-) + 3 hydron + NADH(2-) + 2 phosphate | cytosol | - | - | -
OHPHM: 2-octaprenyl-6-hydroxyphenol methylase | 3-(all-trans-octaprenyl)benzene-1,2-diol + (S)-S-adenosyl-L-methionine -> 2-methoxy-6-(all-trans-octaprenyl)phenol + S-adenosyl-L-homocysteine zwitterion + hydron | cytosol | 2.1.1.222 | MNFGAFFD_03061 | -
OMPHHXy: 2-octaprenyl-6-methoxyphenol hydroxylase (NADPH) | 2-methoxy-6-(all-trans-octaprenyl)phenol + hydron + NADPH(4-) + dioxygen -> 6-methoxy-2-octaprenylhydroquinone + H2O + NADP(3-) | cytosol | - | MNFGAFFD_03772 | -
OMBZLM: 2-Octaprenyl-6-methoxy-benzoquinol methylase | 6-methoxy-2-octaprenylhydroquinone + (S)-S-adenosyl-L-methionine -> 5-methoxy-2-methyl-3-octaprenylhydroquinone + S-adenosyl-L-homocysteine zwitterion + hydron | cytosol | 2.1.1.201 | MNFGAFFD_00134 | -
OMMBLHX3: 2-Octaprenyl-3-methyl-6-methoxy-1,4-benzoquinol hydroxylase (anaerobic) | 5-methoxy-2-methyl-3-octaprenylhydroquinone + 2 ATP(4-) + 3 H2O + NAD(1-) -> 3-demethylubiquinol-8 + 2 ADP(3-) + 3 hydron + NADH(2-) + 2 phosphate | cytosol | - | - | -
DMQMT: 3-Dimethylubiquinonol 3-methyltransferase | 3-demethylubiquinol-8 + (S)-S-adenosyl-L-methionine -> S-adenosyl-L-homocysteine zwitterion + hydron + ubiquinol-8 | cytosol | 2.1.1.64 | MNFGAFFD_03061 | -
DMPPS: 1-hydroxy-2-methyl-2-(E)-butenyl 4-diphosphate reductase (dmpp) | (2E)-4-hydroxy-3-methylbut-2-enyl diphosphate(3-) + hydron + NADH(2-) -> prenyl diphosphate(3-) + H2O + NAD(1-) | cytosol | 1.17.1.2 | MNFGAFFD_00759 | -
DMATT: dimethylallyltranstransferase | prenyl diphosphate(3-) + isopentenyl diphosphate(3-) -> geranyl diphosphate(3-) + diphosphate(3-) | cytosol | 2.5.1.1 | MNFGAFFD_01137 | -
GRTT: geranyltranstransferase | geranyl diphosphate(3-) + isopentenyl diphosphate(3-) -> 2-trans,6-trans-farnesyl diphosphate(3-) + diphosphate(3-) | cytosol | 2.5.1.10 | MNFGAFFD_01137 | -
UDCPDPS: Undecaprenyl diphosphate synthase | 2-trans,6-trans-farnesyl diphosphate(3-) + 8 isopentenyl diphosphate(3-) -> 8 diphosphate(3-) + ditrans,polycis-undecaprenyl diphosphate(3-) | cytosol | 2.5.1, 2.5.1.31, 2.5.1. | MNFGAFFD_00922 | -
OCTDPS: Octaprenyl pyrophosphate synthase | 2-trans,6-trans-farnesyl diphosphate(3-) + 5 isopentenyl diphosphate(3-) -> all-trans-octaprenyl diphosphate(3-) + 5 diphosphate(3-) | cytosol | 2.5.1.90 | MNFGAFFD_04144 | -
HBZOPT: Hydroxybenzoate octaprenyltransferase | 4-hydroxybenzoate + all-trans-octaprenyl diphosphate(3-) -> 4-hydroxy-3-octaprenylbenzoate + diphosphate(3-) | cytosol | 2.5.1.39 | MNFGAFFD_00375 | -
IPDDI: isopentenyl-diphosphate D-isomerase | isopentenyl diphosphate(3-) <-> prenyl diphosphate(3-) | cytosol | 5.3.3.2 | MNFGAFFD_03754 | -
NADN: NAD nucleosidase | H2O + NAD(1-) -> ADP-D-ribose(2-) + hydron + nicotinamide | cytosol | 3.2.2.5, 3.2.2.6, 3.5.1.- | - | -
IPDPS: 1-hydroxy-2-methyl-2-(E)-butenyl 4-diphosphate reductase (ipdp) | (2E)-4-hydroxy-3-methylbut-2-enyl diphosphate(3-) + hydron + NADH(2-) -> H2O + isopentenyl diphosphate(3-) + NAD(1-) | cytosol | 1.17.1.2 | MNFGAFFD_00759 | -
PDX5PS: Pyridoxine 5'-phosphate synthase | 1-deoxy-D-xylulose 5-phosphate(2-) + NAD(1-) + 4-(phosphonatooxy)-L-threonine(2-) -> CO2 + 2 H2O + hydron + NADH(2-) + pyridoxine 5'-phosphate(2-) + phosphate | cytosol | - | MNFGAFFD_03419 and MNFGAFFD_00799 | -
DHPPDA2: diaminohydroxyphosphoribosylaminopryrimidine deaminase (25drapp) | 2,5-diamino-6-(1-D-ribosylamino)pyrimidin-4(3H)-one 5'-phosphate(2-) + H2O + hydron -> 5-amino-6-(5-phospho-D-ribosylamino)uracil(2-) + ammonium | cytosol | 3.5.4.26 | MNFGAFFD_01130 | -
ASP1DC: aspartate 1-decarboxylase | L-aspartate(1-) + hydron -> beta-alanine + CO2 | cytosol | 4.1.1.11, 4.1.1.15 | MNFGAFFD_00881 | -
PANTS: pantothenate synthase | beta-alanine + ATP(4-) + (R)-pantoate -> adenosine 5'-monophosphate(2-) + hydron + (R)-pantothenate + diphosphate(3-) | cytosol | 6.3.2.1 | MNFGAFFD_00883 | -
BSORy: Biotin sulfoxide reductase | biotinate sulfoxide(1-) + hydron + NADPH(4-) -> biotinate + H2O + NADP(3-) | cytosol | 1.-.-.- | MNFGAFFD_04495 | -
NADPPPS: NADP phosphatase | H2O + NADP(3-) -> NAD(1-) + phosphate | cytosol | 3.1.3.-, 3.1.3.1, 3.1.3.2 | - | -
E4PD: Erythrose 4-phosphate dehydrogenase | D-erythrose 4-phosphate(2-) + H2O + NAD(1-) <-> 4-O-phosphonato-D-erythronate(3-) + 2 hydron + NADH(2-) | cytosol | 1.2.1.72 | MNFGAFFD_03791 or MNFGAFFD_02525 or MNFGAFFD_02184 | -
PERD: Erythronate 4-phosphate (4per) dehydrogenase | 4-O-phosphonato-D-erythronate(3-) + NAD(1-) <-> hydron + NADH(2-) + (R)-3-hydroxy-2-oxo-4-(phosphonatoooxy)butanoate | cytosol | 1.1.1.290 | MNFGAFFD_03143 | -
BSORx: Biotin sulfoxide reductase | biotinate sulfoxide(1-) + hydron + NADH(2-) -> biotinate + H2O + NAD(1-) | cytosol | - | MNFGAFFD_04495 | -
PDX5PO2: pyridoxine 5'-phosphate oxidase (anaerboic | NAD(1-) + pyridoxine 5'-phosphate(2-) -> hydron + NADH(2-) + pyridoxal 5'-phosphate(2-) | cytosol | - | - | -
FLVR: flavin reductase | hydron + NADPH(4-) + riboflavin -> NADP(3-) + 1,5-dihydroriboflavin | cytosol | 1.5.1.30, 1.5.1.41 | MNFGAFFD_00143 or (MNFGAFFD_03594 and MNFGAFFD_03593) | -
DHFR: dihydrofolate reductase | dihydrofolate(2-) + hydron + NADPH(4-) <-> NADP(3-) + (6S)-5,6,7,8-tetrahydrofolate(2-) | cytosol | 1.5.1.3 | MNFGAFFD_02349 or MNFGAFFD_00795 | -
DPR: 2-dehydropantoate 2-reductase | 2-dehydropantoate + hydron + NADPH(4-) -> NADP(3-) + (R)-pantoate | cytosol | 1.1.1.169 | MNFGAFFD_01141 or MNFGAFFD_00072 | -
FLVRx: flavin reductase (NAD) | hydron + NADH(2-) + riboflavin -> NAD(1-) + 1,5-dihydroriboflavin | cytosol | 1.5.1.36, 1.5.1.41 | MNFGAFFD_00143 | -
CDGR: 7-cyano-7-deazaguanine reductase | 3 hydron + 2 NADPH(4-) + 7-cyano-7-deazaguanine -> 2 NADP(3-) + 7-ammoniomethyl-7-deazaguanine | cytosol | 1.7.1.13 | MNFGAFFD_00505 | -
CDGS: 7-deaza-7-carboxyguanine synthase | 5,6,7,8-tetrahydropterin-6-carboxylate + hydron -> 7-carboxylato-7-deazaguanine + ammonium | cytosol | 4.3.99.3 | - | -
CCGS: 7-cyano-7-carbaguanine synthase | ATP(4-) + 7-carboxylato-7-deazaguanine + ammonium -> ADP(3-) + H2O + hydron + phosphate + 7-cyano-7-deazaguanine | cytosol | 6.3.4.20 | MNFGAFFD_01163 | -
DHMPTR: Dihydromonapterin reductase | 7,8-dihydromonapterin + hydron + NADPH(4-) -> NADP(3-) + tetrahydromonapterin | cytosol | - | MNFGAFFD_02349 | -
SEPHCHCS: 2-succinyl-5-enolpyruvyl-6-hydroxy-3-cyclohexene-1-carboxylate synthase | 2-oxoglutarate(2-) + hydron + isochorismate(2-) -> (1R,2S,5S,6S)-2-(3-carboxylatopropanoyl)-5-[(1-carboxylatovinyl)oxy]-6-hydroxycyclohex-3-ene-1-carboxylate + CO2 | cytosol | 2.2.1.9 | MNFGAFFD_03091 | -
SHCHCS3: 2-succinyl-6-hydroxy-2,4-cyclohexadiene 1-carboxylate synthase | (1R,2S,5S,6S)-2-(3-carboxylatopropanoyl)-5-[(1-carboxylatovinyl)oxy]-6-hydroxycyclohex-3-ene-1-carboxylate -> (1R,6R)-2-(3-carboxylatopropanoyl)-6-hydroxycyclohexa-2,4-diene-1-carboxylate + pyruvate | cytosol | 4.2.99.20 | MNFGAFFD_03090 | -
SUCBZS: O-succinylbenzoate-CoA synthase | (1R,6R)-2-(3-carboxylatopropanoyl)-6-hydroxycyclohexa-2,4-diene-1-carboxylate -> H2O + 2-succinatobenzoate | cytosol | 4.2.1.113 | MNFGAFFD_03088 | -
OMMBLHXy: 2-Octaprenyl-3-methyl-6-methoxy-1,4-benzoquinol hydroxylase (NADPHl) | 5-methoxy-2-methyl-3-octaprenylhydroquinone + hydron + NADPH(4-) + dioxygen -> 3-demethylubiquinol-8 + H2O + NADP(3-) | cytosol | - | MNFGAFFD_01397 | -
OPHHXy: 2-Octaprenylphenol hydroxylase (NADPH) | 2-octaprenylphenol + hydron + NADPH(4-) + dioxygen -> 3-(all-trans-octaprenyl)benzene-1,2-diol + H2O + NADP(3-) | cytosol | - | MNFGAFFD_03771 | -
ALATA_L2: alanine transaminase | L-alanine + pyridoxal 5'-phosphate(2-) -> pyridoxamine 5'-phosphate(1-) + pyruvate | cytosol | - | MNFGAFFD_01607 or MNFGAFFD_03406 | -
PYAM5PO: pyridoxamine 5'-phosphate oxidase | H2O + dioxygen + pyridoxamine 5'-phosphate(1-) -> hydrogen peroxide + ammonium + pyridoxal 5'-phosphate(2-) | cytosol | 1.4.3.5 | MNFGAFFD_02381 | -
ALATA_D2: D-alanine transaminase | D-alanine + pyridoxal 5'-phosphate(2-) -> pyridoxamine 5'-phosphate(1-) + pyruvate | cytosol | - | MNFGAFFD_03406 or MNFGAFFD_01607 | -
HYPOE: hypothetical enyme | H2O + pyridoxamine 5'-phosphate(1-) -> phosphate + pyridoxaminium(1+) | cytosol | 3.1.3.74 | - | -
PYDXPP: Pyridoxal 5-phosphate phosphatase | H2O + pyridoxal 5'-phosphate(2-) -> phosphate + pyridoxal | cytosol | 3.1.3.74 | MNFGAFFD_01165 or MNFGAFFD_00127 or MNFGAFFD_01497 or MNFGAFFD_01406 | -
OHPBAT: O-Phospho-4-hydroxy-L-threonine:2-oxoglutarate aminotransferase | L-glutamate(1-) + (R)-3-hydroxy-2-oxo-4-(phosphonatoooxy)butanoate <-> 2-oxoglutarate(2-) + 4-(phosphonatooxy)-L-threonine(2-) | cytosol | 2.6.1.52 | MNFGAFFD_01644 | -
PNTK: pantothenate kinase | ATP(4-) + (R)-pantothenate -> (R)-4'-phosphonatopantothenate(3-) + ADP(3-) + hydron | cytosol | 2.7.1.33 | MNFGAFFD_00305 | -
PDXPP: Pyridoxine 5-phosphate phosphatase | H2O + pyridoxine 5'-phosphate(2-) -> phosphate + pyridoxine | cytosol | 3.1.3.74 | MNFGAFFD_01497 | -
PYDXNK: pyridoxine kinase | ATP(4-) + pyridoxine -> ADP(3-) + hydron + pyridoxine 5'-phosphate(2-) | cytosol | 2.7.1.35 | MNFGAFFD_03276 | -
PDX5POi: pyridoxine 5'-phosphate oxidase | dioxygen + pyridoxine 5'-phosphate(2-) -> hydrogen peroxide + pyridoxal 5'-phosphate(2-) | cytosol | 1.4.3.5 | MNFGAFFD_02381 | -
NNAM: nicotinamidase | H2O + nicotinamide -> nicotinate + ammonium | cytosol | 3.5.1.19 | MNFGAFFD_02514 | -
NAMNPP: nicotinic acid mononucleotide pyrophosphorylase | ATP(4-) + H2O + nicotinate + 5-O-phosphonato-alpha-D-ribofuranosyl diphosphate(5-) -> ADP(3-) + nicotinate D-ribonucleotide(2-) + phosphate + diphosphate(3-) | cytosol | 6.3.4.21 | MNFGAFFD_01668 | -
THZPSN: thiazole phosphate synthesis | ATP(4-) + L-cysteine zwitterion + 1-deoxy-D-xylulose 5-phosphate(2-) + L-tyrosine -> p-hydroxybenzyl alcohol + 4-methyl-5-(2-phosphonatooxyethyl)thiazole(2-) + L-alanine + adenosine 5'-monophosphate(2-) + CO2 + H2O + hydron + diphosphate(3-) | cytosol | - | MNFGAFFD_04059 | -
TPRDCOAS: triphosphoribosyl-dephospho-CoA synthase | ATP(4-) + 3'-dephospho-CoA(2-) -> 2'-(5-triphosphoribosyl)-3'-dephospho-CoA(6-) + adenine | cytosol | 2.4.2.52 | MNFGAFFD_01349 | -
TMPK: thiamine-phosphate kinase | ATP(4-) + thiamine(1+) monophosphate(2-) -> ADP(3-) + thiamine(1+) diphosphate(3-) | cytosol | 2.7.4.16 | MNFGAFFD_01133 | -
TDP: thiamin pyrophosphatase | H2O + thiamine(1+) diphosphate(3-) -> hydron + phosphate + thiamine(1+) monophosphate(2-) | cytosol | 3.6.1, 3.6.1.-, 3.6.1.15 | MNFGAFFD_01888 | -
RBFSb: riboflavin synthase | 2 6,7-dimethyl-8-(1-D-ribityl)lumazine -> 5-amino-6-(D-ribitylamino)uracil + riboflavin | cytosol | 2.5.1.9 | MNFGAFFD_02406 | -
HMPK1: hydroxymethylpyrimidine kinase (ATP) | 4-amino-5-hydroxymethyl-2-methylpyrimidine + ATP(4-) -> 4-amino-2-methyl-5-phosphonatooxymethylpyrimidine(2-) + ADP(3-) + hydron | cytosol | 2.7.1.49 | MNFGAFFD_02863 or MNFGAFFD_03276 | -
PMPK: phosphomethylpyrimidine kinase | 4-amino-2-methyl-5-phosphonatooxymethylpyrimidine(2-) + ATP(4-) -> 4-amino-2-methyl-5-diphosphonatooxymethylpyrimidine(3-) + ADP(3-) | cytosol | 2.7.4.7 | MNFGAFFD_02863 | -
2MAHMP: 2-Methyl-4-amino-5-hydroxymethylpyrimidine diphosphatase | 4-amino-2-methyl-5-diphosphonatooxymethylpyrimidine(3-) + H2O -> 4-amino-2-methyl-5-phosphonatooxymethylpyrimidine(2-) + hydron + phosphate | cytosol | - | MNFGAFFD_01165 or MNFGAFFD_01888 | -
ICHORS: isochorismate synthase | chorismate(2-) <-> isochorismate(2-) | cytosol | 5.4.4.2 | MNFGAFFD_03092 | -
ICHORT: isochorismatase | H2O + isochorismate(2-) -> 2,3-dihydroxy-2,3-dihydrobenzoate + pyruvate | cytosol | 3.3.2.1 | MNFGAFFD_01330 | -
G1SAT: glutamate-1-semialdehyde aminotransferase | (S)-4-amino-5-oxopentanoic acid <-> 5-aminolevulinic acid | cytosol | 5.4.3.8 | MNFGAFFD_00904 | -
PPBNGS: porphobilinogen synthase | 2 5-aminolevulinic acid -> 2 H2O + hydron + porphobilinogen(1-) | cytosol | 4.2.1.24 | MNFGAFFD_01090 | -
HMBS: hydroxymethylbilane synthase | H2O + 4 porphobilinogen(1-) -> preuroporphyrinogen(8-) + 4 ammonium | cytosol | 2.5.1.61, 4.3.1.8 | MNFGAFFD_00103 | -
UPP3S: uroporphyrinogen-III synthase | preuroporphyrinogen(8-) -> H2O + uroporphyrinogen III(8-) | cytosol | 4.2.1.75 | MNFGAFFD_00102 | -
UPP3MT: uroporphyrinogen methyltransferase | 2 (S)-S-adenosyl-L-methionine + uroporphyrinogen III(8-) -> 2 S-adenosyl-L-homocysteine zwitterion + precorrin-2(7-) + hydron | cytosol | 2.1.1.107 | MNFGAFFD_04305 | -
ADCS: 4-amino-4-deoxychorismate synthase | chorismate(2-) + L-glutamine -> 4-amino-4-deoxychorismate(1-) + L-glutamate(1-) | cytosol | 2.6.1.85 | MNFGAFFD_02558 and MNFGAFFD_04297 | -
ADCL: 4-aminobenzoate synthase | 4-amino-4-deoxychorismate(1-) -> 4-aminobenzoate + hydron + pyruvate | cytosol | 4.1.3.38 | MNFGAFFD_01829 or MNFGAFFD_00374 | -
DHPS2_1: dihydropteroate synthase | 4-aminobenzoate + (2-amino-4-hydroxy-7,8-dihydropteridin-6-yl)methyl diphosphate(3-) -> 7,8-dihydropteroate + diphosphate(3-) | cytosol | 2.5.1.15 | MNFGAFFD_04134 | -
DHFS: dihydrofolate synthase | ATP(4-) + 7,8-dihydropteroate + L-glutamate(1-) -> ADP(3-) + dihydrofolate(2-) + hydron + phosphate | cytosol | 6.3.2.12, 6.3.2.17 | MNFGAFFD_03138 | -
4ABZGLUH: p-aminobenzoyl-glutamate hydrolase | N-(4-aminobenzoyl)-L-glutamate + H2O <-> 4-aminobenzoate + L-glutamate(1-) | cytosol | - | MNFGAFFD_02139 and MNFGAFFD_02140 | -
GLUCYS: gamma-glutamylcysteine synthetase | ATP(4-) + L-cysteine zwitterion + L-glutamate(1-) -> ADP(3-) + L-gamma-glutamyl-L-cysteinate(1-) + hydron + phosphate | cytosol | 6.3.2.2 | MNFGAFFD_03511 | -
GTHS: glutathione synthetase | ATP(4-) + L-gamma-glutamyl-L-cysteinate(1-) + glycine -> ADP(3-) + glutathionate(1-) + hydron + phosphate | cytosol | 6.3.2.3 | MNFGAFFD_03821 | -
NMNDA: nicotinamide-nucleotide amidase | H2O + NMN(-) -> ammonium + nicotinate D-ribonucleotide(2-) | cytosol | 3.5.1.42 | MNFGAFFD_03524 | -
NADS1: NAD synthase (nh3) | ATP(4-) + deamido-NAD(2-) + ammonium -> adenosine 5'-monophosphate(2-) + hydron + NAD(1-) + diphosphate(3-) | cytosol | 6.3.1.5, 6.3.5.1 | MNFGAFFD_02485 | -
DXYLK: 1-Deoxy-D-xylulose kinase | ATP(4-) + 1-deoxy-D-xylulose -> ADP(3-) + 1-deoxy-D-xylulose 5-phosphate(2-) + hydron | cytosol | 2.7.1 | MNFGAFFD_04508 | -
MOHMT: 3-methyl-2-oxobutanoate hydroxymethyltransferase | 3-methyl-2-oxobutanoate + H2O + (6R)-5,10-methylenetetrahydrofolate(2-) -> 2-dehydropantoate + (6S)-5,6,7,8-tetrahydrofolate(2-) | cytosol | 2.1.2.11 | MNFGAFFD_00884 | -
TMK: thiamine kinase | ATP(4-) + thiamine(1+) -> ADP(3-) + hydron + thiamine(1+) monophosphate(2-) | cytosol | 2.7.1.89 | MNFGAFFD_01839 | -
CHRPL: Chorismate pyruvate lyase | chorismate(2-) -> 4-hydroxybenzoate + pyruvate | cytosol | 4.1.3.40 | MNFGAFFD_00374 or MNFGAFFD_01829 | -
ASPO3: L-aspartate oxidase | L-aspartate(1-) + ubiquinone-8 -> hydron + iminoaspartate + ubiquinol-8 | cytosol | - | MNFGAFFD_03429 | -
QULNS_1: quinolinate synthase | glycerone phosphate(2-) + iminoaspartate -> 2 H2O + phosphate + quinolinate(2-) | cytosol | 2.5.1.72 | MNFGAFFD_01481 | -
ASPO5: L-aspartate oxidase | L-aspartate(1-) + fumarate(2-) -> hydron + iminoaspartate + succinate(2-) | cytosol | 1.5.99 | MNFGAFFD_03429 | -
ASPO4: L-aspartate oxidase | L-aspartate(1-) + menaquinone-8 -> hydron + iminoaspartate + menaquinol-8 | cytosol | - | MNFGAFFD_03429 | -
ASPO6: L-aspartate oxidase | L-aspartate(1-) + dioxygen -> hydrogen peroxide + hydron + iminoaspartate | cytosol | 1.4.3.16 | MNFGAFFD_03429 | -
DHBSH: 2,3-dihydroxybenzoylserine hydrolase | N-(2,3-dihydroxybenzoyl)-L-serinate + H2O -> 2,3-dihydroxybenzoate + L-serine | cytosol | - | - | -
NMNN: NMN nucleosidase | H2O + NMN(-) -> hydron + nicotinamide + D-ribofuranose 5-phosphate(2-) | cytosol | 3.2.2.14 | - | -
AMAOTr: adenosylmethionine-8-amino-7-oxononanoate transaminase | (8S)-8-amino-7-oxononanoic acid zwitterion + (S)-S-adenosyl-L-methionine <-> S-adenosyl-4-methylthio-2-oxobutanoate + (7R,8S)-7,8-diammoniononanoate | cytosol | 2.6.1.62 | MNFGAFFD_01506 | -
DBTS: dethiobiotin synthase | ATP(4-) + CO2 + (7R,8S)-7,8-diammoniononanoate -> ADP(3-) + (4R,5S)-dethiobiotin(1-) + 3 hydron + phosphate | cytosol | 6.3.3.3 | MNFGAFFD_01510 | -
GTHRDHpp: glutathione hydralase (periplasmic) | glutathionate(1-) + H2O -> L-cysteinylglycine zwitterion + L-glutamate(1-) | periplasm | 3.4.19, 3.4.19.13 | MNFGAFFD_04380 | -
MALCOAMT: Malonyl-CoA methyltransferase | (S)-S-adenosyl-L-methionine + malonyl-CoA(5-) -> S-adenosyl-L-homocysteine zwitterion + malonyl-CoA methyl ester(4-) | cytosol | - | MNFGAFFD_01509 | -
TYRL: tyrosine lyase | (S)-S-adenosyl-L-methionine + NADPH(4-) + L-tyrosine -> p-cresol + 5'-deoxyadenosine + dehydroglycinate + hydron + L-methionine + NADP(3-) | cytosol | 4.1.99.19 | MNFGAFFD_00320 | -
CXSAMS: carboxy-S-adenosyl-L-methionine synthase | (S)-S-adenosyl-L-methionine + prephenate(2-) -> S-adenosyl-S-carboxymethyl-L-homocysteine dizwitterion + H2O + keto-phenylpyruvate | cytosol | - | MNFGAFFD_02633 | -
4HTHRK: 4-Hydroxy-L-threonine kinase | 4-hydroxy-L-threonine + ATP(4-) -> ADP(3-) + hydron + 4-(phosphonatooxy)-L-threonine(2-) | cytosol | 2.7.1 | MNFGAFFD_00732 | -
GTPCII2: GTP cyclohydrolase II (25drapp) | GTP(4-) + 3 H2O -> 2,5-diamino-6-(1-D-ribosylamino)pyrimidin-4(3H)-one 5'-phosphate(2-) + formate + 2 hydron + diphosphate(3-) | cytosol | 3.5.4.25 | MNFGAFFD_02077 | -
GTPDPK: GTP diphosphokinase | ATP(4-) + GTP(4-) -> adenosine 5'-monophosphate(2-) + guanosine 3'-diphosphate 5'-triphosphate(7-) + hydron | cytosol | 2.7.6.5 | MNFGAFFD_03614 | -
GDPTPDP: guanosine 3'-diphosphate 5'-triphosphate 3'-diphosphatase | guanosine 3'-diphosphate 5'-triphosphate(7-) + H2O -> GTP(4-) + diphosphate(3-) | cytosol | 3.1.7.2 | MNFGAFFD_04596 | -
GTPCI: GTP cyclohydrolase I | GTP(4-) + H2O -> 7,8-dihydroneopterin 3'-triphosphate(4-) + formate + hydron | cytosol | 3.5.4.16 | MNFGAFFD_02988 | -
DNTPPA: Dihydroneopterin triphosphate pyrophosphatase | 7,8-dihydroneopterin 3'-triphosphate(4-) + H2O -> 7,8-dihydroneopterin 3'-phosphate(2-) + hydron + diphosphate(3-) | cytosol | 3.6.1.67 | MNFGAFFD_02628 or MNFGAFFD_00843 | -
DHPTPE: dihydroneopterin triphosphate 2'-epimerase | 7,8-dihydroneopterin 3'-triphosphate(4-) <-> 7,8-dihydromonapterin 3-triphosphate(4-) | cytosol | 5.1.99. | MNFGAFFD_03126 | -
CPH4S: 6-carboxy-5,6,7,8-tetrahydropterin synthase | 7,8-dihydroneopterin 3'-triphosphate(4-) + H2O -> acetaldehyde + 5,6,7,8-tetrahydropterin-6-carboxylate + hydron + triphosphate(4-) | cytosol | 4.1.2.50 | MNFGAFFD_03595 | -
PPGPPDP: guanosine-3',5'-bis(diphosphate) 3'-diphosphatase | H2O + guanosine 3',5'-bis(diphosphate)(6-) -> GDP(3-) + diphosphate(3-) | cytosol | 3.1.7.2 | MNFGAFFD_04596 | -
GDPDPK: GDP diphosphokinase | ATP(4-) + GDP(3-) -> adenosine 5'-monophosphate(2-) + hydron + guanosine 3',5'-bis(diphosphate)(6-) | cytosol | 2.7.6.5 | MNFGAFFD_03614 or MNFGAFFD_04596 | -

Genes: MNFGAFFD_01607, MNFGAFFD_03406, MNFGAFFD_01130, MNFGAFFD_03996, MNFGAFFD_02406, MNFGAFFD_01581, MNFGAFFD_00113, MNFGAFFD_03293, MNFGAFFD_04431, MNFGAFFD_01137, MNFGAFFD_00102, MNFGAFFD_00327, MNFGAFFD_00922, MNFGAFFD_00323, MNFGAFFD_04585, MNFGAFFD_03276, MNFGAFFD_02381, MNFGAFFD_01644, MNFGAFFD_00718, MNFGAFFD_01374, MNFGAFFD_02863, MNFGAFFD_03468, MNFGAFFD_03092, MNFGAFFD_03088, MNFGAFFD_01331, MNFGAFFD_01330, MNFGAFFD_01165, MNFGAFFD_00127, MNFGAFFD_01497, MNFGAFFD_01406, MNFGAFFD_00904, MNFGAFFD_01136, MNFGAFFD_01941, MNFGAFFD_03575, MNFGAFFD_00859, MNFGAFFD_03061, MNFGAFFD_04580, MNFGAFFD_00921, MNFGAFFD_02077, MNFGAFFD_03134, MNFGAFFD_03568, MNFGAFFD_02558, MNFGAFFD_04297, MNFGAFFD_01829, MNFGAFFD_00374, MNFGAFFD_01373, MNFGAFFD_03614, MNFGAFFD_01193, MNFGAFFD_03288, MNFGAFFD_01755, MNFGAFFD_00375, MNFGAFFD_00305, MNFGAFFD_04144, MNFGAFFD_00846, MNFGAFFD_00759, MNFGAFFD_03524, MNFGAFFD_02514, MNFGAFFD_00881, MNFGAFFD_01510, MNFGAFFD_03511, MNFGAFFD_02485, MNFGAFFD_02751, MNFGAFFD_02750, MNFGAFFD_01133, MNFGAFFD_04508, MNFGAFFD_03419, MNFGAFFD_00799, MNFGAFFD_01090, MNFGAFFD_01317, MNFGAFFD_00884, MNFGAFFD_01839, MNFGAFFD_01321, MNFGAFFD_04495, MNFGAFFD_02988, MNFGAFFD_03138, MNFGAFFD_03429, MNFGAFFD_04134, MNFGAFFD_01481, MNFGAFFD_02067, MNFGAFFD_01888, MNFGAFFD_00143, MNFGAFFD_03594, MNFGAFFD_03593, MNFGAFFD_04596, MNFGAFFD_02628, MNFGAFFD_00843, MNFGAFFD_01081, MNFGAFFD_03126, MNFGAFFD_00103, MNFGAFFD_03576, MNFGAFFD_01668, MNFGAFFD_02349, MNFGAFFD_00795, MNFGAFFD_02749, MNFGAFFD_03791, MNFGAFFD_02525, MNFGAFFD_02184, MNFGAFFD_01141, MNFGAFFD_00072, MNFGAFFD_01506, MNFGAFFD_03821, MNFGAFFD_00188, MNFGAFFD_00171, MNFGAFFD_03087, MNFGAFFD_00883, MNFGAFFD_03754, MNFGAFFD_04305, MNFGAFFD_01349, MNFGAFFD_01329, MNFGAFFD_00134, MNFGAFFD_03143, MNFGAFFD_00909, MNFGAFFD_02989, MNFGAFFD_01080, MNFGAFFD_00256, MNFGAFFD_04380, MNFGAFFD_01509, MNFGAFFD_01163, MNFGAFFD_00505, MNFGAFFD_03595, MNFGAFFD_03090, MNFGAFFD_03772, MNFGAFFD_02139, MNFGAFFD_02140, MNFGAFFD_03091, MNFGAFFD_03089, MNFGAFFD_02430, MNFGAFFD_00320, MNFGAFFD_02633, MNFGAFFD_00732, MNFGAFFD_01397, MNFGAFFD_03771, MNFGAFFD_04059